One subsystem of iCre1355_hetero (FarukEfe/McMasterU-iGEM-2025-Modelling), a genome-scale metabolic model of Chlamydomonas reinhardtii: 348 reactions and 65 genes (part 1 of 4).

reaction | equation | compartment | EC | gene rule | PMID
glyceraldehyde oxidoreductase (NAD) | (R)-Glycerate + Nicotinamide adenine dinucleotide - reduced + 2 H+ <-> D-Glyceraldehyde + Nicotinamide adenine dinucleotide + H2O | cytosol | - | Cre12.g500150.t1.1 | -
alcohol dehydrogenase (glycerol, NAD) | D-Glyceraldehyde + Nicotinamide adenine dinucleotide - reduced + H+ <-> Glycerol + Nicotinamide adenine dinucleotide | cytosol | 1.1.1.21, 1.1.1.72 | Cre09.g394658.t1.1 | -
alcohol dehydrogenase (glycerol, NADP) | D-Glyceraldehyde + Nicotinamide adenine dinucleotide phosphate - reduced + H+ <-> Glycerol + Nicotinamide adenine dinucleotide phosphate | cytosol | 1.1.1.2, 1.1.1.21, 1.1.1.372 | Cre09.g394658.t1.1 | -
glycerol kinase | ATP + Glycerol -> ADP + Glycerol 3-phosphate + H+ | cytosol | 2.7.1.30 | Cre04.g224150.t1.2 | -
glycerol-3-phosphate: acyl-coa acyltransferase (16:0) | Glycerol 3-phosphate + Palmitoyl-CoA (n-C16:0CoA) -> 1-hexadecanoyl-sn-glycerol 3-phosphate + Coenzyme A | cytosol | 2.3.1.15 | Cre06.g273250.t1.2 | -
1-hexadecanoyl-sn-glycerol 3-phosphate O-acyltransferase ((11Z)-C18:1) (CoA substrate) | 1-hexadecanoyl-sn-glycerol 3-phosphate + (11Z)-octadecenoyl-coa -> Coenzyme A + 1-hexadecanoyl,2-(11Z)-octadecenoyl-sn-glycerol 3-phosphate | cytosol | - | Cre09.g398289.t1.1 | -
phosphatidate phosphatase (16:0/18:1(11Z)) | 1-hexadecanoyl,2-(11Z)-octadecenoyl-sn-glycerol 3-phosphate + H2O -> 1,2-Diacyl-sn-glycerol (1-hexadecanoyl,2-(11Z)-octadecenoyl, 16:0/18:1(11Z)) + Phosphate | cytosol | - | - | -
acyl-CoA: diacylglycerol acyltransferase (16:0) | 1,2-Diacyl-sn-glycerol (1-hexadecanoyl,2-(11Z)-octadecenoyl, 16:0/18:1(11Z)) + Palmitoyl-CoA (n-C16:0CoA) -> Triacylglycerol (16:0/18:1(11Z)/16:0) + Coenzyme A | cytosol | - | Cre01.g045903.t1.1 or Cre12.g557750.t1.1 or Cre03.g205050.t1.2 or Cre09.g386912.t1.1 or Cre06.g299050.t1.2 or Cre02.g079050.t1.1 | -
triacylglycerol acylhydrolase (16:0/18:1(11Z)/16:0) | Triacylglycerol (16:0/18:1(11Z)/16:0) + H2O -> 1,2-Diacyl-sn-glycerol (1-hexadecanoyl,2-(11Z)-octadecenoyl, 16:0/18:1(11Z)) + Hexadecanoate (n-C16:0) + H+ | cytosol | - | Cre01.g002400.t1.1 or Cre03.g144524.t1.1 or Cre14.g611552.t1.1 or Cre14.g615550.t1.1 or Cre09.g391986.t1.1 or Cre03.g193500.t1.2 or Cre05.g234801.t1.1 or Cre06.g275150.t1.2 or Cre07.g325150.t1.1 or Cre12.g541352.t1.1 or Cre12.g541352.t2.1 or Cre12.g498750.t1.1 or Cre17.g698600.t1.1 or Cre17.g699100.t1.1 or Cre07.g322900.t1.1 | -
acyl-CoA: diacylglycerol acyltransferase (18:0) | 1,2-Diacyl-sn-glycerol (1-hexadecanoyl,2-(11Z)-octadecenoyl, 16:0/18:1(11Z)) + octadecanoyl-coa -> Triacylglycerol (16:0/18:1(11Z)/18:0) + Coenzyme A | cytosol | - | Cre01.g045903.t1.1 or Cre12.g557750.t1.1 or Cre03.g205050.t1.2 or Cre09.g386912.t1.1 or Cre06.g299050.t1.2 or Cre02.g079050.t1.1 | -
triacylglycerol acylhydrolase (16:0/18:1(11Z)/18:0) | Triacylglycerol (16:0/18:1(11Z)/18:0) + H2O -> 1,2-Diacyl-sn-glycerol (1-hexadecanoyl,2-(11Z)-octadecenoyl, 16:0/18:1(11Z)) + octadecanoate (n-C18:0) + H+ | cytosol | - | Cre01.g002400.t1.1 or Cre03.g144524.t1.1 or Cre14.g611552.t1.1 or Cre14.g615550.t1.1 or Cre09.g391986.t1.1 or Cre03.g193500.t1.2 or Cre05.g234801.t1.1 or Cre06.g275150.t1.2 or Cre07.g325150.t1.1 or Cre12.g541352.t1.1 or Cre12.g541352.t2.1 or Cre12.g498750.t1.1 or Cre17.g698600.t1.1 or Cre17.g699100.t1.1 or Cre07.g322900.t1.1 | -
acyl-CoA: diacylglycerol acyltransferase (18:1(11Z)) | 1,2-Diacyl-sn-glycerol (1-hexadecanoyl,2-(11Z)-octadecenoyl, 16:0/18:1(11Z)) + (11Z)-octadecenoyl-coa -> Triacylglycerol (16:0/18:1(11Z)/18:1(11Z)) + Coenzyme A | cytosol | - | Cre01.g045903.t1.1 or Cre12.g557750.t1.1 or Cre03.g205050.t1.2 or Cre09.g386912.t1.1 or Cre06.g299050.t1.2 or Cre02.g079050.t1.1 | -
triacylglycerol acylhydrolase (16:0/18:1(11Z)/18:1(11Z)) | Triacylglycerol (16:0/18:1(11Z)/18:1(11Z)) + H2O -> 1,2-Diacyl-sn-glycerol (1-hexadecanoyl,2-(11Z)-octadecenoyl, 16:0/18:1(11Z)) + octadecenoate (18:1(11Z)) + H+ | cytosol | - | Cre01.g002400.t1.1 or Cre03.g144524.t1.1 or Cre14.g611552.t1.1 or Cre14.g615550.t1.1 or Cre09.g391986.t1.1 or Cre03.g193500.t1.2 or Cre05.g234801.t1.1 or Cre06.g275150.t1.2 or Cre07.g325150.t1.1 or Cre12.g541352.t1.1 or Cre12.g541352.t2.1 or Cre12.g498750.t1.1 or Cre17.g698600.t1.1 or Cre17.g699100.t1.1 or Cre07.g322900.t1.1 | -
acyl-CoA: diacylglycerol acyltransferase (18:1(9Z)) | 1,2-Diacyl-sn-glycerol (1-hexadecanoyl,2-(11Z)-octadecenoyl, 16:0/18:1(11Z)) + (9Z)-octadecenoyl-coa -> Triacylglycerol (16:0/18:1(11Z)/18:1(9Z)) + Coenzyme A | cytosol | - | Cre01.g045903.t1.1 or Cre12.g557750.t1.1 or Cre03.g205050.t1.2 or Cre09.g386912.t1.1 or Cre06.g299050.t1.2 or Cre02.g079050.t1.1 | -
triacylglycerol acylhydrolase (16:0/18:1(11Z)/18:1(9Z)) | Triacylglycerol (16:0/18:1(11Z)/18:1(9Z)) + H2O -> 1,2-Diacyl-sn-glycerol (1-hexadecanoyl,2-(11Z)-octadecenoyl, 16:0/18:1(11Z)) + octadecenoate (18:1(9Z)) + H+ | cytosol | - | Cre01.g002400.t1.1 or Cre03.g144524.t1.1 or Cre14.g611552.t1.1 or Cre14.g615550.t1.1 or Cre09.g391986.t1.1 or Cre03.g193500.t1.2 or Cre05.g234801.t1.1 or Cre06.g275150.t1.2 or Cre07.g325150.t1.1 or Cre12.g541352.t1.1 or Cre12.g541352.t2.1 or Cre12.g498750.t1.1 or Cre17.g698600.t1.1 or Cre17.g699100.t1.1 or Cre07.g322900.t1.1 | -
acyl-CoA: diacylglycerol acyltransferase (18:3(5Z,9Z,12Z)) | 1,2-Diacyl-sn-glycerol (1-hexadecanoyl,2-(11Z)-octadecenoyl, 16:0/18:1(11Z)) + pinolenyl-coa -> Triacylglycerol (16:0/18:1(11Z)/18:3(5Z,9Z,12Z)) + Coenzyme A | cytosol | - | Cre01.g045903.t1.1 or Cre12.g557750.t1.1 or Cre03.g205050.t1.2 or Cre09.g386912.t1.1 or Cre06.g299050.t1.2 or Cre02.g079050.t1.1 | -
triacylglycerol acylhydrolase (16:0/18:1(11Z)/18:3(5Z,9Z,12Z)) | Triacylglycerol (16:0/18:1(11Z)/18:3(5Z,9Z,12Z)) + H2O -> 1,2-Diacyl-sn-glycerol (1-hexadecanoyl,2-(11Z)-octadecenoyl, 16:0/18:1(11Z)) + pinolenic acid (18:3(5Z,9Z,12Z)) + H+ | cytosol | - | Cre01.g002400.t1.1 or Cre03.g144524.t1.1 or Cre14.g611552.t1.1 or Cre14.g615550.t1.1 or Cre09.g391986.t1.1 or Cre03.g193500.t1.2 or Cre05.g234801.t1.1 or Cre06.g275150.t1.2 or Cre07.g325150.t1.1 or Cre12.g541352.t1.1 or Cre12.g541352.t2.1 or Cre12.g498750.t1.1 or Cre17.g698600.t1.1 or Cre17.g699100.t1.1 or Cre07.g322900.t1.1 | -
acyl-CoA: diacylglycerol acyltransferase (18:4(5Z,9Z,12Z,15Z)) | 1,2-Diacyl-sn-glycerol (1-hexadecanoyl,2-(11Z)-octadecenoyl, 16:0/18:1(11Z)) + coniferonyl-coa -> Triacylglycerol (16:0/18:1(11Z)/18:4(5Z,9Z,12Z,15Z)) + Coenzyme A | cytosol | - | Cre01.g045903.t1.1 or Cre12.g557750.t1.1 or Cre03.g205050.t1.2 or Cre09.g386912.t1.1 or Cre06.g299050.t1.2 or Cre02.g079050.t1.1 | -
triacylglycerol acylhydrolase (16:0/18:1(11Z)/18:4(5Z,9Z,12Z,15Z)) | Triacylglycerol (16:0/18:1(11Z)/18:4(5Z,9Z,12Z,15Z)) + H2O -> 1,2-Diacyl-sn-glycerol (1-hexadecanoyl,2-(11Z)-octadecenoyl, 16:0/18:1(11Z)) + coniferonic acid (18:4(5Z,9Z,12Z,15Z)) | cytosol | - | Cre01.g002400.t1.1 or Cre03.g144524.t1.1 or Cre14.g611552.t1.1 or Cre14.g615550.t1.1 or Cre09.g391986.t1.1 or Cre03.g193500.t1.2 or Cre05.g234801.t1.1 or Cre06.g275150.t1.2 or Cre07.g325150.t1.1 or Cre12.g541352.t1.1 or Cre12.g541352.t2.1 or Cre12.g498750.t1.1 or Cre17.g698600.t1.1 or Cre17.g699100.t1.1 or Cre07.g322900.t1.1 | -
betaine lipid synthase (3-amino-3-carboxypropyltransferase) (16:0/18:1(11Z)) | 1,2-Diacyl-sn-glycerol (1-hexadecanoyl,2-(11Z)-octadecenoyl, 16:0/18:1(11Z)) + S-Adenosyl-L-methionine -> diacylglycerolhomoserine (16:0/18:1(11Z)) + 5-Methylthioadenosine + H+ | cytosol | - | Cre07.g324200.t1.2 | -
betaine lipid synthase (trimethylase) (16:0/18:1(11Z)) | diacylglycerolhomoserine (16:0/18:1(11Z)) + 3 S-Adenosyl-L-methionine -> diacylglyceryl-N,N,N-trimethylhomoserine (16:0/18:1(11Z)) + 3 S-Adenosyl-L-homocysteine + 3 H+ | cytosol | - | Cre07.g324200.t1.2 | -
1,2-diacyl-sn-glycerol acylhydrolase (16:0/18:1(11Z)) | 1,2-Diacyl-sn-glycerol (1-hexadecanoyl,2-(11Z)-octadecenoyl, 16:0/18:1(11Z)) + H2O -> 1-monoacylglycerol (16:0) + octadecenoate (18:1(11Z)) + H+ | cytosol | - | Cre01.g002400.t1.1 or Cre03.g144524.t1.1 or Cre14.g611552.t1.1 or Cre14.g615550.t1.1 or Cre09.g391986.t1.1 or Cre03.g193500.t1.2 or Cre05.g234801.t1.1 or Cre06.g275150.t1.2 or Cre07.g325150.t1.1 or Cre12.g541352.t1.1 or Cre12.g541352.t2.1 or Cre12.g498750.t1.1 or Cre17.g698600.t1.1 or Cre17.g699100.t1.1 or Cre07.g322900.t1.1 | -
1-acylglycerol acylhydrolase (16:0) | 1-monoacylglycerol (16:0) + H2O -> Glycerol + Hexadecanoate (n-C16:0) + H+ | cytosol | - | Cre01.g028250.t1.2 or Cre01.g038900.t1.1 | -
long-chain acyl-CoA synthetase (18:1(11Z)) | octadecenoate (18:1(11Z)) + ATP + Coenzyme A -> AMP + Diphosphate + (11Z)-octadecenoyl-coa | cytosol | - | Cre12.g507400.t1.2 or Cre13.g566650.t1.2 or Cre13.g566650.t2.1 or Cre03.g182050.t1.2 or Cre03.g211745.t1.1 or Cre13.g586000.t1.2 or Cre12.g500715.t1.2 | -
acyl-CoA: diacylglycerol acyltransferase (18:1(11Z)) | 1,2-Diacyl-sn-glycerol (1-hexadecanoyl,2-(9Z)-octadecenoyl, 16:0/18:1(9Z)) + (11Z)-octadecenoyl-coa -> Triacylglycerol (16:0/18:1(9Z)/18:1(11Z)) + Coenzyme A | cytosol | - | Cre01.g045903.t1.1 or Cre12.g557750.t1.1 or Cre03.g205050.t1.2 or Cre09.g386912.t1.1 or Cre06.g299050.t1.2 or Cre02.g079050.t1.1 | -
triacylglycerol acylhydrolase (16:0/18:1(9Z)/18:1(11Z)) | Triacylglycerol (16:0/18:1(9Z)/18:1(11Z)) + H2O -> 1,2-Diacyl-sn-glycerol (1-hexadecanoyl,2-(9Z)-octadecenoyl, 16:0/18:1(9Z)) + octadecenoate (18:1(11Z)) + H+ | cytosol | - | Cre01.g002400.t1.1 or Cre03.g144524.t1.1 or Cre14.g611552.t1.1 or Cre14.g615550.t1.1 or Cre09.g391986.t1.1 or Cre03.g193500.t1.2 or Cre05.g234801.t1.1 or Cre06.g275150.t1.2 or Cre07.g325150.t1.1 or Cre12.g541352.t1.1 or Cre12.g541352.t2.1 or Cre12.g498750.t1.1 or Cre17.g698600.t1.1 or Cre17.g699100.t1.1 or Cre07.g322900.t1.1 | -
acyl-CoA: diacylglycerol acyltransferase (16:0) | 1,2-Diacyl-sn-glycerol (1-hexadecanoyl,2-(9Z)-octadecenoyl, 16:0/18:1(9Z)) + Palmitoyl-CoA (n-C16:0CoA) -> Triacylglycerol (16:0/18:1(9Z)/16:0) + Coenzyme A | cytosol | - | Cre01.g045903.t1.1 or Cre12.g557750.t1.1 or Cre03.g205050.t1.2 or Cre09.g386912.t1.1 or Cre06.g299050.t1.2 or Cre02.g079050.t1.1 | -
triacylglycerol acylhydrolase (16:0/18:1(9Z)/16:0) | Triacylglycerol (16:0/18:1(9Z)/16:0) + H2O -> 1,2-Diacyl-sn-glycerol (1-hexadecanoyl,2-(9Z)-octadecenoyl, 16:0/18:1(9Z)) + Hexadecanoate (n-C16:0) + H+ | cytosol | - | Cre01.g002400.t1.1 or Cre03.g144524.t1.1 or Cre14.g611552.t1.1 or Cre14.g615550.t1.1 or Cre09.g391986.t1.1 or Cre03.g193500.t1.2 or Cre05.g234801.t1.1 or Cre06.g275150.t1.2 or Cre07.g325150.t1.1 or Cre12.g541352.t1.1 or Cre12.g541352.t2.1 or Cre12.g498750.t1.1 or Cre17.g698600.t1.1 or Cre17.g699100.t1.1 or Cre07.g322900.t1.1 | -
acyl-CoA: diacylglycerol acyltransferase (18:0) | 1,2-Diacyl-sn-glycerol (1-hexadecanoyl,2-(9Z)-octadecenoyl, 16:0/18:1(9Z)) + octadecanoyl-coa -> Triacylglycerol (16:0/18:1(9Z)/18:0) + Coenzyme A | cytosol | - | Cre01.g045903.t1.1 or Cre12.g557750.t1.1 or Cre03.g205050.t1.2 or Cre09.g386912.t1.1 or Cre06.g299050.t1.2 or Cre02.g079050.t1.1 | -
triacylglycerol acylhydrolase (16:0/18:1(9Z)/18:0) | Triacylglycerol (16:0/18:1(9Z)/18:0) + H2O -> 1,2-Diacyl-sn-glycerol (1-hexadecanoyl,2-(9Z)-octadecenoyl, 16:0/18:1(9Z)) + octadecanoate (n-C18:0) + H+ | cytosol | - | Cre01.g002400.t1.1 or Cre03.g144524.t1.1 or Cre14.g611552.t1.1 or Cre14.g615550.t1.1 or Cre09.g391986.t1.1 or Cre03.g193500.t1.2 or Cre05.g234801.t1.1 or Cre06.g275150.t1.2 or Cre07.g325150.t1.1 or Cre12.g541352.t1.1 or Cre12.g541352.t2.1 or Cre12.g498750.t1.1 or Cre17.g698600.t1.1 or Cre17.g699100.t1.1 or Cre07.g322900.t1.1 | -
acyl-CoA: diacylglycerol acyltransferase (18:1(9Z)) | 1,2-Diacyl-sn-glycerol (1-hexadecanoyl,2-(9Z)-octadecenoyl, 16:0/18:1(9Z)) + (9Z)-octadecenoyl-coa -> Triacylglycerol (16:0/18:1(9Z)/18:1(9Z)) + Coenzyme A | cytosol | - | Cre01.g045903.t1.1 or Cre12.g557750.t1.1 or Cre03.g205050.t1.2 or Cre09.g386912.t1.1 or Cre06.g299050.t1.2 or Cre02.g079050.t1.1 | -
triacylglycerol acylhydrolase (16:0/18:1(9Z)/18:1(9Z)) | Triacylglycerol (16:0/18:1(9Z)/18:1(9Z)) + H2O -> 1,2-Diacyl-sn-glycerol (1-hexadecanoyl,2-(9Z)-octadecenoyl, 16:0/18:1(9Z)) + octadecenoate (18:1(9Z)) + H+ | cytosol | - | Cre01.g002400.t1.1 or Cre03.g144524.t1.1 or Cre14.g611552.t1.1 or Cre14.g615550.t1.1 or Cre09.g391986.t1.1 or Cre03.g193500.t1.2 or Cre05.g234801.t1.1 or Cre06.g275150.t1.2 or Cre07.g325150.t1.1 or Cre12.g541352.t1.1 or Cre12.g541352.t2.1 or Cre12.g498750.t1.1 or Cre17.g698600.t1.1 or Cre17.g699100.t1.1 or Cre07.g322900.t1.1 | -
acyl-CoA: diacylglycerol acyltransferase (18:3(5Z,9Z,12Z)) | 1,2-Diacyl-sn-glycerol (1-hexadecanoyl,2-(9Z)-octadecenoyl, 16:0/18:1(9Z)) + pinolenyl-coa -> Triacylglycerol (16:0/18:1(9Z)/18:3(5Z,9Z,12Z)) + Coenzyme A | cytosol | - | Cre01.g045903.t1.1 or Cre12.g557750.t1.1 or Cre03.g205050.t1.2 or Cre09.g386912.t1.1 or Cre06.g299050.t1.2 or Cre02.g079050.t1.1 | -
triacylglycerol acylhydrolase (16:0/18:1(9Z)/18:3(5Z,9Z,12Z)) | Triacylglycerol (16:0/18:1(9Z)/18:3(5Z,9Z,12Z)) + H2O -> 1,2-Diacyl-sn-glycerol (1-hexadecanoyl,2-(9Z)-octadecenoyl, 16:0/18:1(9Z)) + pinolenic acid (18:3(5Z,9Z,12Z)) + H+ | cytosol | - | Cre01.g002400.t1.1 or Cre03.g144524.t1.1 or Cre14.g611552.t1.1 or Cre14.g615550.t1.1 or Cre09.g391986.t1.1 or Cre03.g193500.t1.2 or Cre05.g234801.t1.1 or Cre06.g275150.t1.2 or Cre07.g325150.t1.1 or Cre12.g541352.t1.1 or Cre12.g541352.t2.1 or Cre12.g498750.t1.1 or Cre17.g698600.t1.1 or Cre17.g699100.t1.1 or Cre07.g322900.t1.1 | -
acyl-CoA: diacylglycerol acyltransferase (18:4(5Z,9Z,12Z,15Z)) | 1,2-Diacyl-sn-glycerol (1-hexadecanoyl,2-(9Z)-octadecenoyl, 16:0/18:1(9Z)) + coniferonyl-coa -> Triacylglycerol (16:0/18:1(9Z)/18:4(5Z,9Z,12Z,15Z)) + Coenzyme A | cytosol | - | Cre01.g045903.t1.1 or Cre12.g557750.t1.1 or Cre03.g205050.t1.2 or Cre09.g386912.t1.1 or Cre06.g299050.t1.2 or Cre02.g079050.t1.1 | -
triacylglycerol acylhydrolase (16:0/18:1(9Z)/18:4(5Z,9Z,12Z,15Z)) | Triacylglycerol (16:0/18:1(9Z)/18:4(5Z,9Z,12Z,15Z)) + H2O -> 1,2-Diacyl-sn-glycerol (1-hexadecanoyl,2-(9Z)-octadecenoyl, 16:0/18:1(9Z)) + coniferonic acid (18:4(5Z,9Z,12Z,15Z)) | cytosol | - | Cre01.g002400.t1.1 or Cre03.g144524.t1.1 or Cre14.g611552.t1.1 or Cre14.g615550.t1.1 or Cre09.g391986.t1.1 or Cre03.g193500.t1.2 or Cre05.g234801.t1.1 or Cre06.g275150.t1.2 or Cre07.g325150.t1.1 or Cre12.g541352.t1.1 or Cre12.g541352.t2.1 or Cre12.g498750.t1.1 or Cre17.g698600.t1.1 or Cre17.g699100.t1.1 or Cre07.g322900.t1.1 | -
betaine lipid synthase (3-amino-3-carboxypropyltransferase) (16:0/18:1(9Z)) | 1,2-Diacyl-sn-glycerol (1-hexadecanoyl,2-(9Z)-octadecenoyl, 16:0/18:1(9Z)) + S-Adenosyl-L-methionine -> diacylglycerolhomoserine (16:0/18:1(9Z)) + 5-Methylthioadenosine + H+ | cytosol | - | Cre07.g324200.t1.2 | -
betaine lipid synthase (trimethylase) (16:0/18:1(9Z)) | diacylglycerolhomoserine (16:0/18:1(9Z)) + 3 S-Adenosyl-L-methionine -> diacylglyceryl-N,N,N-trimethylhomoserine (16:0/18:1(9Z)) + 3 S-Adenosyl-L-homocysteine + 3 H+ | cytosol | - | Cre07.g324200.t1.2 | -
oleate desaturase (16:0/18:2(9Z,12Z)) | diacylglyceryl-N,N,N-trimethylhomoserine (16:0/18:1(9Z)) + O2 + 2 Nicotinamide adenine dinucleotide - reduced -> diacylglyceryl-N,N,N-trimethylhomoserine (16:0/18:2(9Z,12Z)) + 2 H2O + 2 Nicotinamide adenine dinucleotide | cytosol | - | Cre13.g590500.t1.1 or Cre17.g711150.t1.2 or Cre06.g288650.t1.2 | -
delta5 desaturase (16:0/18:3(5Z,9Z,12Z)) | diacylglyceryl-N,N,N-trimethylhomoserine (16:0/18:2(9Z,12Z)) + O2 + 2 Nicotinamide adenine dinucleotide - reduced -> diacylglyceryl-N,N,N-trimethylhomoserine (16:0/18:3(5Z,9Z,12Z)) + 2 H2O + 2 Nicotinamide adenine dinucleotide | cytosol | - | Cre10.g453600.t1.2 or Cre10.g453600.t2.1 or Cre13.g590500.t1.1 or Cre17.g711150.t1.2 or Cre06.g288650.t1.2 | -
linoleate desaturase (16:0/18:4(5Z,9Z,12Z,15Z)) | diacylglyceryl-N,N,N-trimethylhomoserine (16:0/18:3(5Z,9Z,12Z)) + O2 + 2 Nicotinamide adenine dinucleotide - reduced -> diacylglyceryl-N,N,N-trimethylhomoserine (16:0/18:4(5Z,9Z,12Z,15Z)) + 2 H2O + 2 Nicotinamide adenine dinucleotide | cytosol | - | Cre01.g037600.t1.1 or Cre01.g037650.t1.2 or Cre01.g037700.t1.2 or Cre13.g590500.t1.1 or Cre17.g711150.t1.2 or Cre06.g288650.t1.2 | -
1,2-diacyl-sn-glycerol acylhydrolase (16:0/18:1(9Z)) | 1,2-Diacyl-sn-glycerol (1-hexadecanoyl,2-(9Z)-octadecenoyl, 16:0/18:1(9Z)) + H2O -> 1-monoacylglycerol (16:0) + octadecenoate (18:1(9Z)) + H+ | cytosol | - | Cre01.g002400.t1.1 or Cre03.g144524.t1.1 or Cre14.g611552.t1.1 or Cre14.g615550.t1.1 or Cre09.g391986.t1.1 or Cre03.g193500.t1.2 or Cre05.g234801.t1.1 or Cre06.g275150.t1.2 or Cre07.g325150.t1.1 or Cre12.g541352.t1.1 or Cre12.g541352.t2.1 or Cre12.g498750.t1.1 or Cre17.g698600.t1.1 or Cre17.g699100.t1.1 or Cre07.g322900.t1.1 | -
long-chain acyl-CoA synthetase (18:1(9Z)) | octadecenoate (18:1(9Z)) + ATP + Coenzyme A -> AMP + Diphosphate + (9Z)-octadecenoyl-coa | cytosol | - | Cre12.g507400.t1.2 or Cre13.g566650.t1.2 or Cre13.g566650.t2.1 or Cre03.g182050.t1.2 or Cre03.g211745.t1.1 or Cre13.g586000.t1.2 or Cre12.g500715.t1.2 | -
acyl-CoA: diacylglycerol acyltransferase (18:1(9Z)) | 1,2-Diacyl-sn-glycerol (1-octadecanoyl,2-(9Z)-octadecenoyl, 18:0/18:1(9Z)) + (9Z)-octadecenoyl-coa -> Triacylglycerol (18:0/18:1(9Z)/18:1(9Z)) + Coenzyme A | cytosol | - | Cre01.g045903.t1.1 or Cre12.g557750.t1.1 or Cre03.g205050.t1.2 or Cre09.g386912.t1.1 or Cre06.g299050.t1.2 or Cre02.g079050.t1.1 | -
triacylglycerol acylhydrolase (18:0/18:1(9Z)/18:1(9Z)) | Triacylglycerol (18:0/18:1(9Z)/18:1(9Z)) + H2O -> 1,2-Diacyl-sn-glycerol (1-octadecanoyl,2-(9Z)-octadecenoyl, 18:0/18:1(9Z)) + octadecenoate (18:1(9Z)) + H+ | cytosol | - | Cre01.g002400.t1.1 or Cre03.g144524.t1.1 or Cre14.g611552.t1.1 or Cre14.g615550.t1.1 or Cre09.g391986.t1.1 or Cre03.g193500.t1.2 or Cre05.g234801.t1.1 or Cre06.g275150.t1.2 or Cre07.g325150.t1.1 or Cre12.g541352.t1.1 or Cre12.g541352.t2.1 or Cre12.g498750.t1.1 or Cre17.g698600.t1.1 or Cre17.g699100.t1.1 or Cre07.g322900.t1.1 | -
acyl-CoA: diacylglycerol acyltransferase (16:0) | 1,2-Diacyl-sn-glycerol (1-octadecanoyl,2-(9Z)-octadecenoyl, 18:0/18:1(9Z)) + Palmitoyl-CoA (n-C16:0CoA) -> Triacylglycerol (18:0/18:1(9Z)/16:0) + Coenzyme A | cytosol | - | Cre01.g045903.t1.1 or Cre12.g557750.t1.1 or Cre03.g205050.t1.2 or Cre09.g386912.t1.1 or Cre06.g299050.t1.2 or Cre02.g079050.t1.1 | -
triacylglycerol acylhydrolase (18:0/18:1(9Z)/16:0) | Triacylglycerol (18:0/18:1(9Z)/16:0) + H2O -> 1,2-Diacyl-sn-glycerol (1-octadecanoyl,2-(9Z)-octadecenoyl, 18:0/18:1(9Z)) + Hexadecanoate (n-C16:0) + H+ | cytosol | - | Cre01.g002400.t1.1 or Cre03.g144524.t1.1 or Cre14.g611552.t1.1 or Cre14.g615550.t1.1 or Cre09.g391986.t1.1 or Cre03.g193500.t1.2 or Cre05.g234801.t1.1 or Cre06.g275150.t1.2 or Cre07.g325150.t1.1 or Cre12.g541352.t1.1 or Cre12.g541352.t2.1 or Cre12.g498750.t1.1 or Cre17.g698600.t1.1 or Cre17.g699100.t1.1 or Cre07.g322900.t1.1 | -
acyl-CoA: diacylglycerol acyltransferase (18:0) | 1,2-Diacyl-sn-glycerol (1-octadecanoyl,2-(9Z)-octadecenoyl, 18:0/18:1(9Z)) + octadecanoyl-coa -> Triacylglycerol (18:0/18:1(9Z)/18:0) + Coenzyme A | cytosol | - | Cre01.g045903.t1.1 or Cre12.g557750.t1.1 or Cre03.g205050.t1.2 or Cre09.g386912.t1.1 or Cre06.g299050.t1.2 or Cre02.g079050.t1.1 | -
triacylglycerol acylhydrolase (18:0/18:1(9Z)/18:0) | Triacylglycerol (18:0/18:1(9Z)/18:0) + H2O -> 1,2-Diacyl-sn-glycerol (1-octadecanoyl,2-(9Z)-octadecenoyl, 18:0/18:1(9Z)) + octadecanoate (n-C18:0) + H+ | cytosol | - | Cre01.g002400.t1.1 or Cre03.g144524.t1.1 or Cre14.g611552.t1.1 or Cre14.g615550.t1.1 or Cre09.g391986.t1.1 or Cre03.g193500.t1.2 or Cre05.g234801.t1.1 or Cre06.g275150.t1.2 or Cre07.g325150.t1.1 or Cre12.g541352.t1.1 or Cre12.g541352.t2.1 or Cre12.g498750.t1.1 or Cre17.g698600.t1.1 or Cre17.g699100.t1.1 or Cre07.g322900.t1.1 | -
acyl-CoA: diacylglycerol acyltransferase (18:1(11Z)) | 1,2-Diacyl-sn-glycerol (1-octadecanoyl,2-(9Z)-octadecenoyl, 18:0/18:1(9Z)) + (11Z)-octadecenoyl-coa -> Triacylglycerol (18:0/18:1(9Z)/18:1(11Z)) + Coenzyme A | cytosol | - | Cre01.g045903.t1.1 or Cre12.g557750.t1.1 or Cre03.g205050.t1.2 or Cre09.g386912.t1.1 or Cre06.g299050.t1.2 or Cre02.g079050.t1.1 | -
triacylglycerol acylhydrolase (18:0/18:1(9Z)/18:1(11Z)) | Triacylglycerol (18:0/18:1(9Z)/18:1(11Z)) + H2O -> 1,2-Diacyl-sn-glycerol (1-octadecanoyl,2-(9Z)-octadecenoyl, 18:0/18:1(9Z)) + octadecenoate (18:1(11Z)) + H+ | cytosol | - | Cre01.g002400.t1.1 or Cre03.g144524.t1.1 or Cre14.g611552.t1.1 or Cre14.g615550.t1.1 or Cre09.g391986.t1.1 or Cre03.g193500.t1.2 or Cre05.g234801.t1.1 or Cre06.g275150.t1.2 or Cre07.g325150.t1.1 or Cre12.g541352.t1.1 or Cre12.g541352.t2.1 or Cre12.g498750.t1.1 or Cre17.g698600.t1.1 or Cre17.g699100.t1.1 or Cre07.g322900.t1.1 | -
acyl-CoA: diacylglycerol acyltransferase (18:3(5Z,9Z,12Z)) | 1,2-Diacyl-sn-glycerol (1-octadecanoyl,2-(9Z)-octadecenoyl, 18:0/18:1(9Z)) + pinolenyl-coa -> Triacylglycerol (18:0/18:1(9Z)/18:3(5Z,9Z,12Z)) + Coenzyme A | cytosol | - | Cre01.g045903.t1.1 or Cre12.g557750.t1.1 or Cre03.g205050.t1.2 or Cre09.g386912.t1.1 or Cre06.g299050.t1.2 or Cre02.g079050.t1.1 | -
triacylglycerol acylhydrolase (18:0/18:1(9Z)/18:3(5Z,9Z,12Z)) | Triacylglycerol (18:0/18:1(9Z)/18:3(5Z,9Z,12Z)) + H2O -> 1,2-Diacyl-sn-glycerol (1-octadecanoyl,2-(9Z)-octadecenoyl, 18:0/18:1(9Z)) + pinolenic acid (18:3(5Z,9Z,12Z)) + H+ | cytosol | - | Cre01.g002400.t1.1 or Cre03.g144524.t1.1 or Cre14.g611552.t1.1 or Cre14.g615550.t1.1 or Cre09.g391986.t1.1 or Cre03.g193500.t1.2 or Cre05.g234801.t1.1 or Cre06.g275150.t1.2 or Cre07.g325150.t1.1 or Cre12.g541352.t1.1 or Cre12.g541352.t2.1 or Cre12.g498750.t1.1 or Cre17.g698600.t1.1 or Cre17.g699100.t1.1 or Cre07.g322900.t1.1 | -
acyl-CoA: diacylglycerol acyltransferase (18:4(5Z,9Z,12Z,15Z)) | 1,2-Diacyl-sn-glycerol (1-octadecanoyl,2-(9Z)-octadecenoyl, 18:0/18:1(9Z)) + coniferonyl-coa -> Triacylglycerol (18:0/18:1(9Z)/18:4(5Z,9Z,12Z,15Z)) + Coenzyme A | cytosol | - | Cre01.g045903.t1.1 or Cre12.g557750.t1.1 or Cre03.g205050.t1.2 or Cre09.g386912.t1.1 or Cre06.g299050.t1.2 or Cre02.g079050.t1.1 | -
triacylglycerol acylhydrolase (18:0/18:1(9Z)/18:4(5Z,9Z,12Z,15Z)) | Triacylglycerol (18:0/18:1(9Z)/18:4(5Z,9Z,12Z,15Z)) + H2O -> 1,2-Diacyl-sn-glycerol (1-octadecanoyl,2-(9Z)-octadecenoyl, 18:0/18:1(9Z)) + coniferonic acid (18:4(5Z,9Z,12Z,15Z)) | cytosol | - | Cre01.g002400.t1.1 or Cre03.g144524.t1.1 or Cre14.g611552.t1.1 or Cre14.g615550.t1.1 or Cre09.g391986.t1.1 or Cre03.g193500.t1.2 or Cre05.g234801.t1.1 or Cre06.g275150.t1.2 or Cre07.g325150.t1.1 or Cre12.g541352.t1.1 or Cre12.g541352.t2.1 or Cre12.g498750.t1.1 or Cre17.g698600.t1.1 or Cre17.g699100.t1.1 or Cre07.g322900.t1.1 | -
1,2-diacyl-sn-glycerol acylhydrolase (18:0/18:1(9Z)) | 1,2-Diacyl-sn-glycerol (1-octadecanoyl,2-(9Z)-octadecenoyl, 18:0/18:1(9Z)) + H2O -> 1-monoacylglycerol (18:0) + octadecenoate (18:1(9Z)) + H+ | cytosol | - | Cre01.g002400.t1.1 or Cre03.g144524.t1.1 or Cre14.g611552.t1.1 or Cre14.g615550.t1.1 or Cre09.g391986.t1.1 or Cre03.g193500.t1.2 or Cre05.g234801.t1.1 or Cre06.g275150.t1.2 or Cre07.g325150.t1.1 or Cre12.g541352.t1.1 or Cre12.g541352.t2.1 or Cre12.g498750.t1.1 or Cre17.g698600.t1.1 or Cre17.g699100.t1.1 or Cre07.g322900.t1.1 | -
1-acylglycerol acylhydrolase (18:0) | 1-monoacylglycerol (18:0) + H2O -> Glycerol + octadecanoate (n-C18:0) + H+ | cytosol | - | Cre01.g028250.t1.2 or Cre01.g038900.t1.1 | -
long-chain acyl-CoA synthetase (18:0) | octadecanoate (n-C18:0) + ATP + Coenzyme A -> AMP + Diphosphate + octadecanoyl-coa | cytosol | 6.2.1.3 | Cre12.g507400.t1.2 or Cre13.g566650.t1.2 or Cre13.g566650.t2.1 or Cre03.g182050.t1.2 or Cre03.g211745.t1.1 or Cre13.g586000.t1.2 or Cre12.g500715.t1.2 | -
acyl-CoA: diacylglycerol acyltransferase (18:0) | 1,2-Diacyl-sn-glycerol (1,2-di-(11Z)-octadecenoyl, 18:1(11Z)/18:1(11Z)) + octadecanoyl-coa -> Triacylglycerol (18:1(11Z)/18:1(11Z)/18:0) + Coenzyme A | cytosol | - | Cre01.g045903.t1.1 or Cre12.g557750.t1.1 or Cre03.g205050.t1.2 or Cre09.g386912.t1.1 or Cre06.g299050.t1.2 or Cre02.g079050.t1.1 | -
triacylglycerol acylhydrolase (18:1(11Z)/18:1(11Z)/18:0) | Triacylglycerol (18:1(11Z)/18:1(11Z)/18:0) + H2O -> 1,2-Diacyl-sn-glycerol (1,2-di-(11Z)-octadecenoyl, 18:1(11Z)/18:1(11Z)) + octadecanoate (n-C18:0) + H+ | cytosol | - | Cre01.g002400.t1.1 or Cre03.g144524.t1.1 or Cre14.g611552.t1.1 or Cre14.g615550.t1.1 or Cre09.g391986.t1.1 or Cre03.g193500.t1.2 or Cre05.g234801.t1.1 or Cre06.g275150.t1.2 or Cre07.g325150.t1.1 or Cre12.g541352.t1.1 or Cre12.g541352.t2.1 or Cre12.g498750.t1.1 or Cre17.g698600.t1.1 or Cre17.g699100.t1.1 or Cre07.g322900.t1.1 | -
acyl-CoA: diacylglycerol acyltransferase (16:0) | 1,2-Diacyl-sn-glycerol (1,2-di-(11Z)-octadecenoyl, 18:1(11Z)/18:1(11Z)) + Palmitoyl-CoA (n-C16:0CoA) -> Triacylglycerol (18:1(11Z)/18:1(11Z)/16:0) + Coenzyme A | cytosol | - | Cre01.g045903.t1.1 or Cre12.g557750.t1.1 or Cre03.g205050.t1.2 or Cre09.g386912.t1.1 or Cre06.g299050.t1.2 or Cre02.g079050.t1.1 | -
triacylglycerol acylhydrolase (18:1(11Z)/18:1(11Z)/16:0) | Triacylglycerol (18:1(11Z)/18:1(11Z)/16:0) + H2O -> 1,2-Diacyl-sn-glycerol (1,2-di-(11Z)-octadecenoyl, 18:1(11Z)/18:1(11Z)) + Hexadecanoate (n-C16:0) + H+ | cytosol | - | Cre01.g002400.t1.1 or Cre03.g144524.t1.1 or Cre14.g611552.t1.1 or Cre14.g615550.t1.1 or Cre09.g391986.t1.1 or Cre03.g193500.t1.2 or Cre05.g234801.t1.1 or Cre06.g275150.t1.2 or Cre07.g325150.t1.1 or Cre12.g541352.t1.1 or Cre12.g541352.t2.1 or Cre12.g498750.t1.1 or Cre17.g698600.t1.1 or Cre17.g699100.t1.1 or Cre07.g322900.t1.1 | -
acyl-CoA: diacylglycerol acyltransferase (18:1(11Z)) | 1,2-Diacyl-sn-glycerol (1,2-di-(11Z)-octadecenoyl, 18:1(11Z)/18:1(11Z)) + (11Z)-octadecenoyl-coa -> Triacylglycerol (18:1(11Z)/18:1(11Z)/18:1(11Z)) + Coenzyme A | cytosol | - | Cre01.g045903.t1.1 or Cre12.g557750.t1.1 or Cre03.g205050.t1.2 or Cre09.g386912.t1.1 or Cre06.g299050.t1.2 or Cre02.g079050.t1.1 | -
triacylglycerol acylhydrolase (18:1(11Z)/18:1(11Z)/18:1(11Z)) | Triacylglycerol (18:1(11Z)/18:1(11Z)/18:1(11Z)) + H2O -> 1,2-Diacyl-sn-glycerol (1,2-di-(11Z)-octadecenoyl, 18:1(11Z)/18:1(11Z)) + octadecenoate (18:1(11Z)) + H+ | cytosol | - | Cre01.g002400.t1.1 or Cre03.g144524.t1.1 or Cre14.g611552.t1.1 or Cre14.g615550.t1.1 or Cre09.g391986.t1.1 or Cre03.g193500.t1.2 or Cre05.g234801.t1.1 or Cre06.g275150.t1.2 or Cre07.g325150.t1.1 or Cre12.g541352.t1.1 or Cre12.g541352.t2.1 or Cre12.g498750.t1.1 or Cre17.g698600.t1.1 or Cre17.g699100.t1.1 or Cre07.g322900.t1.1 | -
acyl-CoA: diacylglycerol acyltransferase (18:1(9Z)) | 1,2-Diacyl-sn-glycerol (1,2-di-(11Z)-octadecenoyl, 18:1(11Z)/18:1(11Z)) + (9Z)-octadecenoyl-coa -> Triacylglycerol (18:1(11Z)/18:1(11Z)/18:1(9Z)) + Coenzyme A | cytosol | - | Cre01.g045903.t1.1 or Cre12.g557750.t1.1 or Cre03.g205050.t1.2 or Cre09.g386912.t1.1 or Cre06.g299050.t1.2 or Cre02.g079050.t1.1 | -
triacylglycerol acylhydrolase (18:1(11Z)/18:1(11Z)/18:1(9Z)) | Triacylglycerol (18:1(11Z)/18:1(11Z)/18:1(9Z)) + H2O -> 1,2-Diacyl-sn-glycerol (1,2-di-(11Z)-octadecenoyl, 18:1(11Z)/18:1(11Z)) + octadecenoate (18:1(9Z)) + H+ | cytosol | - | Cre01.g002400.t1.1 or Cre03.g144524.t1.1 or Cre14.g611552.t1.1 or Cre14.g615550.t1.1 or Cre09.g391986.t1.1 or Cre03.g193500.t1.2 or Cre05.g234801.t1.1 or Cre06.g275150.t1.2 or Cre07.g325150.t1.1 or Cre12.g541352.t1.1 or Cre12.g541352.t2.1 or Cre12.g498750.t1.1 or Cre17.g698600.t1.1 or Cre17.g699100.t1.1 or Cre07.g322900.t1.1 | -
acyl-CoA: diacylglycerol acyltransferase (18:3(5Z,9Z,12Z)) | 1,2-Diacyl-sn-glycerol (1,2-di-(11Z)-octadecenoyl, 18:1(11Z)/18:1(11Z)) + pinolenyl-coa -> Triacylglycerol (18:1(11Z)/18:1(11Z)/18:3(5Z,9Z,12Z)) + Coenzyme A | cytosol | - | Cre01.g045903.t1.1 or Cre12.g557750.t1.1 or Cre03.g205050.t1.2 or Cre09.g386912.t1.1 or Cre06.g299050.t1.2 or Cre02.g079050.t1.1 | -
triacylglycerol acylhydrolase (18:1(11Z)/18:1(11Z)/18:3(5Z,9Z,12Z)) | Triacylglycerol (18:1(11Z)/18:1(11Z)/18:3(5Z,9Z,12Z)) + H2O -> 1,2-Diacyl-sn-glycerol (1,2-di-(11Z)-octadecenoyl, 18:1(11Z)/18:1(11Z)) + pinolenic acid (18:3(5Z,9Z,12Z)) + H+ | cytosol | - | Cre01.g002400.t1.1 or Cre03.g144524.t1.1 or Cre14.g611552.t1.1 or Cre14.g615550.t1.1 or Cre09.g391986.t1.1 or Cre03.g193500.t1.2 or Cre05.g234801.t1.1 or Cre06.g275150.t1.2 or Cre07.g325150.t1.1 or Cre12.g541352.t1.1 or Cre12.g541352.t2.1 or Cre12.g498750.t1.1 or Cre17.g698600.t1.1 or Cre17.g699100.t1.1 or Cre07.g322900.t1.1 | -
acyl-CoA: diacylglycerol acyltransferase (18:4(5Z,9Z,12Z,15Z)) | 1,2-Diacyl-sn-glycerol (1,2-di-(11Z)-octadecenoyl, 18:1(11Z)/18:1(11Z)) + coniferonyl-coa -> Triacylglycerol (18:1(11Z)/18:1(11Z)/18:4(5Z,9Z,12Z,15Z)) + Coenzyme A | cytosol | - | Cre01.g045903.t1.1 or Cre12.g557750.t1.1 or Cre03.g205050.t1.2 or Cre09.g386912.t1.1 or Cre06.g299050.t1.2 or Cre02.g079050.t1.1 | -
triacylglycerol acylhydrolase (18:1(11Z)/18:1(11Z)/18:4(5Z,9Z,12Z,15Z)) | Triacylglycerol (18:1(11Z)/18:1(11Z)/18:4(5Z,9Z,12Z,15Z)) + H2O -> 1,2-Diacyl-sn-glycerol (1,2-di-(11Z)-octadecenoyl, 18:1(11Z)/18:1(11Z)) + coniferonic acid (18:4(5Z,9Z,12Z,15Z)) | cytosol | - | Cre01.g002400.t1.1 or Cre03.g144524.t1.1 or Cre14.g611552.t1.1 or Cre14.g615550.t1.1 or Cre09.g391986.t1.1 or Cre03.g193500.t1.2 or Cre05.g234801.t1.1 or Cre06.g275150.t1.2 or Cre07.g325150.t1.1 or Cre12.g541352.t1.1 or Cre12.g541352.t2.1 or Cre12.g498750.t1.1 or Cre17.g698600.t1.1 or Cre17.g699100.t1.1 or Cre07.g322900.t1.1 | -
betaine lipid synthase (3-amino-3-carboxypropyltransferase) (18:1(11Z)/18:1(11Z)) | 1,2-Diacyl-sn-glycerol (1,2-di-(11Z)-octadecenoyl, 18:1(11Z)/18:1(11Z)) + S-Adenosyl-L-methionine -> diacylglycerolhomoserine (18:1(11Z)/18:1(11Z)) + 5-Methylthioadenosine + H+ | cytosol | - | Cre07.g324200.t1.2 | -
betaine lipid synthase (trimethylase) (18:1(11Z)/18:1(11Z)) | diacylglycerolhomoserine (18:1(11Z)/18:1(11Z)) + 3 S-Adenosyl-L-methionine -> diacylglyceryl-N,N,N-trimethylhomoserine (18:1(11Z)/18:1(11Z)) + 3 S-Adenosyl-L-homocysteine + 3 H+ | cytosol | - | Cre07.g324200.t1.2 | -
1,2-diacyl-sn-glycerol acylhydrolase (18:1(11Z)/18:1(11Z)) | 1,2-Diacyl-sn-glycerol (1,2-di-(11Z)-octadecenoyl, 18:1(11Z)/18:1(11Z)) + H2O -> 1-monoacylglycerol (18:1(11Z)) + octadecenoate (18:1(11Z)) + H+ | cytosol | - | Cre01.g002400.t1.1 or Cre03.g144524.t1.1 or Cre14.g611552.t1.1 or Cre14.g615550.t1.1 or Cre09.g391986.t1.1 or Cre03.g193500.t1.2 or Cre05.g234801.t1.1 or Cre06.g275150.t1.2 or Cre07.g325150.t1.1 or Cre12.g541352.t1.1 or Cre12.g541352.t2.1 or Cre12.g498750.t1.1 or Cre17.g698600.t1.1 or Cre17.g699100.t1.1 or Cre07.g322900.t1.1 | -
1-acylglycerol acylhydrolase (18:1(11Z)) | 1-monoacylglycerol (18:1(11Z)) + H2O -> Glycerol + octadecenoate (18:1(11Z)) + H+ | cytosol | - | Cre01.g028250.t1.2 or Cre01.g038900.t1.1 | -
diacylglycerol kinase (18:1(11Z)/18:1(11Z)) | ATP + 1,2-Diacyl-sn-glycerol (1,2-di-(11Z)-octadecenoyl, 18:1(11Z)/18:1(11Z)) -> ADP + 1-(11Z)-octadecenoyl,2-(11Z)-octadecenoyl-sn-glycerol 3-phosphate + H+ | cytosol | - | Cre07.g312400.t1.1 or Cre07.g325550.t1.1 | -
phosphatidate phosphatase (18:1(11Z)/18:1(11Z)) | 1-(11Z)-octadecenoyl,2-(11Z)-octadecenoyl-sn-glycerol 3-phosphate + H2O -> 1,2-Diacyl-sn-glycerol (1,2-di-(11Z)-octadecenoyl, 18:1(11Z)/18:1(11Z)) + Phosphate | cytosol | - | - | -
phospholipid: diacylglycerol acyltransferase (16:0) | 1-(11Z)-octadecenoyl,2-hexadecanoyl-sn-glycerol 3-phosphate + 1,2-Diacyl-sn-glycerol (1,2-di-(11Z)-octadecenoyl, 18:1(11Z)/18:1(11Z)) -> 1-octadec-11-enoyl-sn-glycerol 3-phosphate + Triacylglycerol (18:1(11Z)/18:1(11Z)/16:0) | cytosol | - | Cre02.g106400.t1.1 | -
1-octadec-11-enoyl-sn-glycerol 3-phosphate O-acyltransferase (n-C16:0) (CoA substrate) | 1-octadec-11-enoyl-sn-glycerol 3-phosphate + Palmitoyl-CoA (n-C16:0CoA) -> Coenzyme A + 1-(11Z)-octadecenoyl,2-hexadecanoyl-sn-glycerol 3-phosphate | cytosol | - | Cre09.g398289.t1.1 | -
phospholipid: diacylglycerol acyltransferase (16:0) | 1-(11Z)-octadecenoyl,2-hexadecanoyl-sn-glycerol 3-phosphate + 1,2-Diacyl-sn-glycerol (1-hexadecanoyl,2-(11Z)-octadecenoyl, 16:0/18:1(11Z)) -> 1-octadec-11-enoyl-sn-glycerol 3-phosphate + Triacylglycerol (16:0/18:1(11Z)/16:0) | cytosol | - | Cre02.g106400.t1.1 | -
1-octadec-11-enoyl-sn-glycerol 3-phosphate O-acyltransferase ((11Z)-C18:1) (CoA substrate) | 1-octadec-11-enoyl-sn-glycerol 3-phosphate + (11Z)-octadecenoyl-coa -> Coenzyme A + 1-(11Z)-octadecenoyl,2-(11Z)-octadecenoyl-sn-glycerol 3-phosphate | cytosol | - | Cre09.g398289.t1.1 | -
phospholipid: diacylglycerol acyltransferase (18:1(11Z)) | 1-(11Z)-octadecenoyl,2-(11Z)-octadecenoyl-sn-glycerol 3-phosphate + 1,2-Diacyl-sn-glycerol (1-hexadecanoyl,2-(11Z)-octadecenoyl, 16:0/18:1(11Z)) -> 1-octadec-11-enoyl-sn-glycerol 3-phosphate + Triacylglycerol (16:0/18:1(11Z)/18:1(11Z)) | cytosol | - | Cre02.g106400.t1.1 | -
1-octadec-11-enoyl-sn-glycerol 3-phosphate O-acyltransferase ((9Z)-C18:1) (CoA substrate) | 1-octadec-11-enoyl-sn-glycerol 3-phosphate + (9Z)-octadecenoyl-coa -> Coenzyme A + 1-(11Z)-octadecenoyl,2-(9Z)-octadecenoyl-sn-glycerol 3-phosphate | cytosol | - | Cre09.g398289.t1.1 | -
phosphatidate phosphatase (18:1(11Z)/18:1(9Z)) | 1-(11Z)-octadecenoyl,2-(9Z)-octadecenoyl-sn-glycerol 3-phosphate + H2O -> 1,2-Diacyl-sn-glycerol (1-(11Z)-octadecenoyl,2-(9Z)-octadecenoyl, 18:1(11Z)/18:1(9Z)) + Phosphate | cytosol | - | - | -
acyl-CoA: diacylglycerol acyltransferase (16:0) | 1,2-Diacyl-sn-glycerol (1-(11Z)-octadecenoyl,2-(9Z)-octadecenoyl, 18:1(11Z)/18:1(9Z)) + Palmitoyl-CoA (n-C16:0CoA) -> Triacylglycerol (18:1(11Z)/18:1(9Z)/16:0) + Coenzyme A | cytosol | - | Cre01.g045903.t1.1 or Cre12.g557750.t1.1 or Cre03.g205050.t1.2 or Cre09.g386912.t1.1 or Cre06.g299050.t1.2 or Cre02.g079050.t1.1 | -
triacylglycerol acylhydrolase (18:1(11Z)/18:1(9Z)/16:0) | Triacylglycerol (18:1(11Z)/18:1(9Z)/16:0) + H2O -> 1,2-Diacyl-sn-glycerol (1-(11Z)-octadecenoyl,2-(9Z)-octadecenoyl, 18:1(11Z)/18:1(9Z)) + Hexadecanoate (n-C16:0) + H+ | cytosol | - | Cre01.g002400.t1.1 or Cre03.g144524.t1.1 or Cre14.g611552.t1.1 or Cre14.g615550.t1.1 or Cre09.g391986.t1.1 or Cre03.g193500.t1.2 or Cre05.g234801.t1.1 or Cre06.g275150.t1.2 or Cre07.g325150.t1.1 or Cre12.g541352.t1.1 or Cre12.g541352.t2.1 or Cre12.g498750.t1.1 or Cre17.g698600.t1.1 or Cre17.g699100.t1.1 or Cre07.g322900.t1.1 | -
acyl-CoA: diacylglycerol acyltransferase (18:0) | 1,2-Diacyl-sn-glycerol (1-(11Z)-octadecenoyl,2-(9Z)-octadecenoyl, 18:1(11Z)/18:1(9Z)) + octadecanoyl-coa -> Triacylglycerol (18:1(11Z)/18:1(9Z)/18:0) + Coenzyme A | cytosol | - | Cre01.g045903.t1.1 or Cre12.g557750.t1.1 or Cre03.g205050.t1.2 or Cre09.g386912.t1.1 or Cre06.g299050.t1.2 or Cre02.g079050.t1.1 | -
triacylglycerol acylhydrolase (18:1(11Z)/18:1(9Z)/18:0) | Triacylglycerol (18:1(11Z)/18:1(9Z)/18:0) + H2O -> 1,2-Diacyl-sn-glycerol (1-(11Z)-octadecenoyl,2-(9Z)-octadecenoyl, 18:1(11Z)/18:1(9Z)) + octadecanoate (n-C18:0) + H+ | cytosol | - | Cre01.g002400.t1.1 or Cre03.g144524.t1.1 or Cre14.g611552.t1.1 or Cre14.g615550.t1.1 or Cre09.g391986.t1.1 or Cre03.g193500.t1.2 or Cre05.g234801.t1.1 or Cre06.g275150.t1.2 or Cre07.g325150.t1.1 or Cre12.g541352.t1.1 or Cre12.g541352.t2.1 or Cre12.g498750.t1.1 or Cre17.g698600.t1.1 or Cre17.g699100.t1.1 or Cre07.g322900.t1.1 | -
acyl-CoA: diacylglycerol acyltransferase (18:1(11Z)) | 1,2-Diacyl-sn-glycerol (1-(11Z)-octadecenoyl,2-(9Z)-octadecenoyl, 18:1(11Z)/18:1(9Z)) + (11Z)-octadecenoyl-coa -> Triacylglycerol (18:1(11Z)/18:1(9Z)/18:1(11Z)) + Coenzyme A | cytosol | - | Cre01.g045903.t1.1 or Cre12.g557750.t1.1 or Cre03.g205050.t1.2 or Cre09.g386912.t1.1 or Cre06.g299050.t1.2 or Cre02.g079050.t1.1 | -

Subsystem: Glycerolipid metabolism